A KEGG organism pathway
Organism: Candidatus Fluviicola riflensis (Prokaryotes > Bacteria > Bacteroidota > Fluviicola)
The steps and any description are KEGG's general ones. This genome's genes are matched to them by orthology.

Reaction sequence 1 (genes listed for only part of it)
1. Sulfate => Adenylyl sulfate. ATP + Sulfate <=> Diphosphate + Adenylyl sulfate (R00529, EC 2.7.7.4). Catalysed by sulfate adenylyltransferase subunit 1: CHH17_07075; sulfate adenylyltransferase subunit 2: CHH17_07070.
2. Adenylyl sulfate => 3'-Phosphoadenylyl sulfate. Reaction R00509. No gene is listed for this step.
3. 3'-Phosphoadenylyl sulfate => Sulfite. Thioredoxin + 3'-Phosphoadenylyl sulfate <=> Thioredoxin disulfide + Sulfite + Adenosine 3',5'-bisphosphate (R02021, EC 1.8.4.8). Catalysed by phosphoadenosine phosphosulfate reductase: CHH17_07065.
4. Sulfite => Hydrogen sulfide. Hydrogen sulfide + 6 Oxidized ferredoxin + 3 H2O <=> Sulfite + 6 Reduced ferredoxin + 6 H+ (R00859, EC 1.8.7.1). Catalysed by sulfite reductase (ferredoxin): CHH17_07050.

Further reactions
- Thiosulfate => Tetrathionate. 2 Thiosulfate + 2 Ferricytochrome c <=> Tetrathionate + 2 Ferrocytochrome c (R00029, EC 1.8.2.2). Catalysed by thiosulfate dehydrogenase: CHH17_13880.

The pathway described above: Sulfur cycle - Candidatus Fluviicola riflensis
KEGG pathway flu01320
Class: Pathway map
